A KEGG organism pathway
Organism: Brucella anthropi ATCC 49188 (Prokaryotes > Bacteria > Alphaproteobacteria > Brucella)
Derived from the reference map by orthology, which does not show that the pathway is active here.

[Interactions and regulation (reference wiring, genes placed by orthology)]
* Oant_0470 [qseC]/Oant_3251 [qseC] activates Oant_0471 [qseB]/Oant_3252 [qseB] and Oant_3780 [kdpE] by phosphorylation.
* Succinate semialdehyde inhibits Oant_1276 [blcR].

[Genes]
* Oant_2208: RNA chaperone Hfq [K03666]
* Oant_2095: phospho-2-dehydro-3-deoxyheptonate aldolase [K01626; EC 2.5.1.54]
* Oant_1819: phenazine biosynthesis protein PhzF family [K06998; EC 5.3.3.17]
* Oant_0470: integral membrane sensor signal transduction histidine kinase [K07645; EC 2.7.13.3]
* Oant_3251: integral membrane sensor signal transduction histidine kinase [K07645; EC 2.7.13.3]
* Oant_0471: two component transcriptional regulator, winged helix family [K07666]
* Oant_3252: two component transcriptional regulator, winged helix family [K07666]
* Oant_3780: two component transcriptional regulator, winged helix family [K07667]
* Oant_3212: P-type conjugative transfer ATPase TrbB [K20527; EC 7.4.2.8]
* Oant_3213: Conjugal transfer protein TrbC [K20528]
* Oant_3214: conjugal transfer protein TrbB [K20529]
* Oant_3215: AAA ATPase [K20530; EC 7.4.2.8]
* Oant_3216: P-type conjugative transfer protein TrbJ [K20266]
* Oant_3218: P-type conjugative transfer protein TrbL [K07344]
* Oant_3219: Conjugal transfer protein [K20531]
* Oant_3220: P-type conjugative transfer protein TrbG [K20532]
* Oant_3221: conjugation TrbI family protein [K20533]
* Oant_2788: extracellular solute-binding protein family 1 [K02055]
* Oant_3337: ABC transporter, periplasmic substrate-binding protein [K02055]
* Oant_3578: ABC transporter, periplasmic solute-binding protein [K02055]
* Oant_3717: extracellular solute-binding protein family 1 [K02055]
* Oant_4156: extracellular solute-binding protein family 1 [K02055]
* Oant_4228: extracellular solute-binding protein family 1 [K02055]
* Oant_4433: extracellular solute-binding protein family 1 [K02055]
* Oant_2791: binding-protein-dependent transport systems inner membrane component [K02053]
* Oant_3340: binding-protein-dependent transport systems inner membrane component [K02053]
* Oant_3580: binding-protein-dependent transport systems inner membrane component [K02053]
* Oant_3705: binding-protein-dependent transport systems inner membrane component [K02053]
* Oant_3714: binding-protein-dependent transport systems inner membrane component [K02053]
* Oant_4153: binding-protein-dependent transport systems inner membrane component [K02053]
* Oant_4231: binding-protein-dependent transport systems inner membrane component [K02053]
* Oant_4437: binding-protein-dependent transport systems inner membrane component [K02053]
* Oant_2790: binding-protein-dependent transport systems inner membrane component [K02054]
* Oant_3339: binding-protein-dependent transport systems inner membrane component [K02054]
* Oant_3579: binding-protein-dependent transport systems inner membrane component [K02054]
* Oant_3704: binding-protein-dependent transport systems inner membrane component [K02054]
* Oant_3715: binding-protein-dependent transport systems inner membrane component [K02054]
* Oant_4154: binding-protein-dependent transport systems inner membrane component [K02054]
* Oant_4230: binding-protein-dependent transport systems inner membrane component [K02054]
* Oant_4438: binding-protein-dependent transport systems inner membrane component [K02054]
* Oant_2789: spermidine/putrescine ABC transporter ATPase subunit [K02052]
* Oant_3338: ABC transporter related [K02052]
* Oant_3577: ABC transporter related [K02052]
* Oant_3716: spermidine/putrescine ABC transporter ATPase subunit [K02052]
* Oant_4155: spermidine/putrescine ABC transporter ATPase subunit [K02052]
* Oant_4232: spermidine/putrescine ABC transporter ATPase subunit [K02052]
* Oant_4439: ABC transporter related [K02052]
* Oant_0042: Extracellular ligand-binding receptor [K01999]
* Oant_1117: Extracellular ligand-binding receptor [K01999]
* Oant_1118: Extracellular ligand-binding receptor [K01999]
* Oant_1402: branched-chain amino acid ABC transporter, periplasmic amino acid-binding protein [K01999]
* Oant_1892: Extracellular ligand-binding receptor [K01999]
* Oant_3730: Extracellular ligand-binding receptor [K01999]
* Oant_3998: Extracellular ligand-binding receptor [K01999]
* Oant_4395: Extracellular ligand-binding receptor [K01999]
* Oant_4401: extracellular ligand-binding receptor [K01999]
* Oant_4424: branched-chain amino acid ABC transporter, periplasmic substrate-binding protein [K01999]
* Oant_4487: Extracellular ligand-binding receptor [K01999]
* Oant_1112: inner-membrane translocator [K01997]
* Oant_1399: inner-membrane translocator [K01997]
* Oant_3731: inner-membrane translocator [K01997]
* Oant_3999: inner-membrane translocator [K01997]
* Oant_4400: inner-membrane translocator [K01997]
* Oant_4423: inner-membrane translocator [K01997]
* Oant_4485: inner-membrane translocator [K01997]
* Oant_1113: inner-membrane translocator [K01998]
* Oant_1398: inner-membrane translocator [K01998]
* Oant_3732: inner-membrane translocator [K01998]
* Oant_4000: inner-membrane translocator [K01998]
* Oant_4399: inner-membrane translocator [K01998]
* Oant_4422: inner-membrane translocator [K01998]
* Oant_4488: ABC transporter related [K01995]
* Oant_1114: ABC transporter related [K01995]
* Oant_1401: ABC transporter related [K01995]
* Oant_3733: ABC transporter related [K01995]
* Oant_4001: ABC transporter related [K01995]
* Oant_4398: ABC transporter related [K01995]
* Oant_4421: ABC transporter related [K01995]
* Oant_1115: ABC transporter related [K01996]
* Oant_1400: ABC transporter related [K01996]
* Oant_3734: ABC transporter related [K01996]
* Oant_4002: ABC transporter related [K01996]
* Oant_4397: ABC transporter related [K01996]
* Oant_4420: ABC transporter related [K01996]
* Oant_4486: ABC transporter related [K01996]
* Oant_1276: regulatory protein IclR [K20539]
* Oant_0373: AMP-dependent synthetase and ligase [K01897; EC 6.2.1.3]
* Oant_4179: putative ferric uptake regulator, Fur family [K09823]
* Oant_2528: riboflavin biosynthesis protein RibD [K11752; EC 3.5.4.26, 1.1.1.193]
* Oant_0320: protein of unknown function DUF606 [K09936]
* Oant_3596: extracellular solute-binding protein family 5 [K15580]
* Oant_3598: extracellular solute-binding protein family 5 [K15580]
* Oant_3599: extracellular solute-binding protein family 5 [K15580]
* Oant_3600: Alkaline phosphatase [K15581]
* Oant_3601: binding-protein-dependent transport systems inner membrane component [K15582]
* Oant_3602: ABC transporter related [K10823, K15583]
* Oant_1288: extracellular solute-binding protein family 5 [K02035]
* Oant_1837: extracellular solute-binding protein family 5 [K02035]
* Oant_1906: extracellular solute-binding protein family 5 [K02035]
* Oant_2475: extracellular solute-binding protein family 5 [K02035]
* Oant_2769: extracellular solute-binding protein family 5 [K02035]
* Oant_2781: extracellular solute-binding protein family 5 [K02035]
* Oant_2957: 4-phytase [K02035]
* Oant_2984: extracellular solute-binding protein family 5 [K02035]
* Oant_3088: extracellular solute-binding protein family 5 [K02035]
* Oant_3126: extracellular solute-binding protein family 5 [K02035]
* Oant_3320: extracellular solute-binding protein family 5 [K02035]
* Oant_3528: extracellular solute-binding protein family 5 [K02035]
* Oant_3638: extracellular solute-binding protein family 5 [K02035]
* Oant_3741: extracellular solute-binding protein family 5 [K02035]
* Oant_3787: extracellular solute-binding protein family 5 [K02035]
* Oant_3804: extracellular solute-binding protein family 5 [K02035]
* Oant_3968: extracellular solute-binding protein family 5 [K02035]
* Oant_4615: 4-phytase [K02035]
* Oant_1289: binding-protein-dependent transport systems inner membrane component [K02033]
* Oant_1840: binding-protein-dependent transport systems inner membrane component [K02033]
* Oant_1905: binding-protein-dependent transport systems inner membrane component [K02033]
* Oant_2471: binding-protein-dependent transport systems inner membrane component [K02033]
* Oant_2770: binding-protein-dependent transport systems inner membrane component [K02033]
* Oant_2782: binding-protein-dependent transport systems inner membrane component [K02033]
* Oant_2958: binding-protein-dependent transport systems inner membrane component [K02033]
* Oant_2985: binding-protein-dependent transport systems inner membrane component [K02033]
* Oant_3089: binding-protein-dependent transport systems inner membrane component [K02033]
* Oant_3127: binding-protein-dependent transport systems inner membrane component [K02033]
* Oant_3319: binding-protein-dependent transport systems inner membrane component [K02033]
* Oant_3740: binding-protein-dependent transport systems inner membrane component [K02033]
* Oant_3786: binding-protein-dependent transport systems inner membrane component [K02033]
* Oant_3803: binding-protein-dependent transport systems inner membrane component [K02033]
* Oant_3967: binding-protein-dependent transport systems inner membrane component [K02033]
* Oant_4614: binding-protein-dependent transport systems inner membrane component [K02033]
* Oant_4795: binding-protein-dependent transport systems inner membrane component [K02033]
* Oant_1290: binding-protein-dependent transport systems inner membrane component [K02034]
* Oant_1841: binding-protein-dependent transport systems inner membrane component [K02034]
* Oant_1904: binding-protein-dependent transport systems inner membrane component [K02034]
* Oant_2472: binding-protein-dependent transport systems inner membrane component [K02034]
* Oant_2771: binding-protein-dependent transport systems inner membrane component [K02034]
* Oant_2783: binding-protein-dependent transport systems inner membrane component [K02034]
* Oant_2959: ABC transporter related [K02031]
* Oant_2986: binding-protein-dependent transport systems inner membrane component [K02034]
* Oant_3090: binding-protein-dependent transport systems inner membrane component [K02034]
* Oant_3128: binding-protein-dependent transport systems inner membrane component [K02034]
* Oant_3318: binding-protein-dependent transport systems inner membrane component [K02034]
* Oant_3739: binding-protein-dependent transport systems inner membrane component [K02034]
* Oant_3785: binding-protein-dependent transport systems inner membrane component [K02034]
* Oant_3802: binding-protein-dependent transport systems inner membrane component [K02034]
* Oant_3966: binding-protein-dependent transport systems inner membrane component [K02034]
* Oant_4613: binding-protein-dependent transport systems inner membrane component [K02034]
* Oant_4796: binding-protein-dependent transport systems inner membrane component [K02034]
* Oant_1291: oligopeptide/dipeptide ABC transporter, ATPase subunit [K02031]
* Oant_1838: oligopeptide/dipeptide ABC transporter, ATPase subunit [K02031]
* Oant_1903: ABC transporter related [K02031]
* Oant_2473: ABC transporter related [K02031]
* Oant_2772: ABC transporter related [K02031]
* Oant_2784: ABC transporter related [K02031]
* Oant_2991: ABC transporter related [K02031]
* Oant_3091: ABC transporter related [K02031]
* Oant_3129: ABC transporter related [K02031]
* Oant_3317: ABC transporter related [K02031]
* Oant_3738: ABC transporter related [K02031]
* Oant_3784: oligopeptide/dipeptide ABC transporter, ATPase subunit [K02031]
* Oant_3805: ABC transporter related [K02031]
* Oant_3965: ABC transporter related [K02031]
* Oant_4130: ABC transporter related [K02031]
* Oant_4612: oligopeptide/dipeptide ABC transporter, ATPase subunit [K02031]
* Oant_4797: ABC transporter related [K02031]
* Oant_1292: ABC transporter related [K02032]
* Oant_1839: oligopeptide/dipeptide ABC transporter, ATPase subunit [K02032]
* Oant_1902: ABC transporter related [K02032]
* Oant_2773: ABC transporter related [K02032]
* Oant_2960: ABC transporter related [K02032]
* Oant_3092: ABC transporter related [K02032]
* Oant_3737: ABC transporter related [K02032]
* Oant_3783: ABC transporter related [K02032]
* Oant_3964: ABC transporter related [K02032]
* Oant_1361: 60 kDa inner membrane insertion protein [K03217]
* Oant_1860: protein-export membrane protein SecD [K12257]
* Oant_2336: protein-export membrane protein SecD [K12257]
* Oant_1941: preprotein translocase, SecE subunit [K03073]
* Oant_2052: preprotein translocase, SecG subunit [K03075]
* Oant_1976: preprotein translocase, SecY subunit [K03076]
* Oant_2337: preprotein translocase, YajC subunit [K03210]
* Oant_1021: preprotein translocase, SecA subunit [K03070; EC 7.4.2.8]
* Oant_0925: signal recognition particle-docking protein FtsY [K03110]
* Oant_0848: protein-export protein SecB [K03071]
* Oant_1077: signal recognition particle protein [K03106; EC 3.6.5.4]

Name of this pathway: Quorum sensing - Brucella anthropi ATCC 49188
KEGG pathway oan02024
Class: Cellular Processes > Cellular community - prokaryotes
